# De Novo Triacylglycerol Biosynthesis TG(14:0/20:4(5Z,8Z,11Z,14Z)/22:4(7Z,10Z,13Z,16Z)) (SMP0016672, PW017547)

Organism: Homo sapiens
Category: Metabolic

## Summary
A triglyceride (TG, triacylglycerol, TAG, or triacylglyceride) is an ester derived from glycerol and three fatty acids. Triglycerides are the main constituents of body fat in humans and other animals, as well as vegetable fat. They are also present in the blood to enable the bidirectional transference of adipose fat and blood glucose from the liver, and are a major component of human skin oils. (Wikipedia) De novo biosynthesis of triglycerides is also known as the phosphatidic acid pathway, and it is mainly associated with the liver and adipose tissue. All membrane-localized enzymes are coloured dark green in the image. First, dihydroxyacetone phosphate (or glycerone phosphate) from glycolysis is used by the cytosolic enzyme glycerol-3-phosphate dehydrogenase [NAD(+)] to synthesize sn-glycerol 3-phosphate. Second, the mitochondrial outer membrane enzyme glycerol-3-phosphate acyltransferase esterifies an acyl-group to the sn-1 position of sn-glycerol 3-phosphate to form 1-acyl-sn-glycerol 3-phosphate (lysophosphatidic acid or LPA). The next three steps are localized to the endoplasmic reticulum membrane. The enzyme 1-acyl-sn-glycerol-3-phosphate acyltransferase converts LPA into phosphatidic acid (1,2-diacyl-sn-glycerol 3-phosphate) by esterifying an acyl-group to the sn-2 position of the glycerol backbone. Next, magnesium-dependent phosphatidate phosphatase catalyzes the conversion of phosphatidic acid into diacylglycerol. Last, the enzyme diacylglycerol O-acyltransferase synthesizes triacylglycerol from diacylglycerol and a fatty acyl-CoA.

## Proteins
Glycerol-3-phosphate acyltransferase 1, mitochondrial (GPAM, Q9HCL2); Glycerol-3-phosphate dehydrogenase [NAD(+)], cytoplasmic (GPD1, P21695); 1-acyl-sn-glycerol-3-phosphate acyltransferase alpha (AGPAT1, Q99943); Diacylglycerol O-acyltransferase 1 (DGAT1, O75907); Phosphatidate phosphatase LPIN1 (LPIN1, Q14693)

## Metabolites
Adrenoyl-CoA; Arachidonyl-CoA; Coenzyme A; DG(14:0/20:4(5Z,8Z,11Z,14Z)/0:0); Dihydroxyacetone phosphate; Glycerol 3-phosphate; Hydrogen Ion; LPA(14:0/0:0); NAD; NADH; PA(14:0/20:4(5Z,8Z,11Z,14Z)); Phosphate; TG(14:0/20:4(5Z,8Z,11Z,14Z)/22:4(7Z,10Z,13Z,16Z)); Tetradecanoyl-CoA; Water

## Steps
1. NADH + Dihydroxyacetone phosphate + Hydrogen Ion => NAD + Glycerol 3-phosphate; enzyme: Glycerol-3-phosphate dehydrogenase [NAD(+)], cytoplasmic (GPD1)
2. Tetradecanoyl-CoA + Glycerol 3-phosphate => Coenzyme A + LPA(14:0/0:0); enzyme: Glycerol-3-phosphate acyltransferase 1, mitochondrial (GPAM)
3. Arachidonyl-CoA + LPA(14:0/0:0) => Coenzyme A + PA(14:0/20:4(5Z,8Z,11Z,14Z)); enzyme: 1-acyl-sn-glycerol-3-phosphate acyltransferase alpha (AGPAT1)
4. PA(14:0/20:4(5Z,8Z,11Z,14Z)) + Water => DG(14:0/20:4(5Z,8Z,11Z,14Z)/0:0) + Phosphate; enzyme: Phosphatidate phosphatase LPIN1 (LPIN1)
5. DG(14:0/20:4(5Z,8Z,11Z,14Z)/0:0) + Adrenoyl-CoA => Coenzyme A + TG(14:0/20:4(5Z,8Z,11Z,14Z)/22:4(7Z,10Z,13Z,16Z)); enzyme: Diacylglycerol O-acyltransferase 1 (DGAT1)

## Linked pathways
Glycolysis via Dihydroxyacetone phosphate

## References
PMID 18238778, PMID 21873652, PMID 16214399, PMID 8944226, PMID 24549054, PMID 7772607, PMID 14702039, PMID 17974005